Jerby2010_Liver_Metabolism (synthetichealth/synthea): ROS Detoxification
Organism: Homo sapiens
4 reactions and 3 genes.

1. catalase, EC 1.11.1.21, 1.11.1.6
   2 Hydrogen peroxide => 2 H2O + O2  (mitochondrion)
   Genes: CAT

2. superoxide dismutase, peroxisome, EC 1.15.1.1
   2 H+ + 2 Superoxide anion => Hydrogen peroxide + O2  (peroxisome)
   Genes: SOD1

3. superoxide dismutase, EC 1.15.1.1
   2 H+ + 2 Superoxide anion => Hydrogen peroxide + O2  (cytoplasm)
   Genes: SOD1

4. superoxide dismutase, EC 1.15.1.1
   2 H+ + 2 Superoxide anion => Hydrogen peroxide + O2  (mitochondrion)
   Genes: SOD2